SRR9220207.asm1 (Gibbons-Lab/2021_microbiome_course_data): ATP-driven transport
Organism: an organism or community that the file does not name
12 reactions and 17 genes.
The model file names no subsystems; reactions are grouped by the subsystem or pathway that their identifiers have in BiGG, VMH, KEGG or MetaCyc, so a group may be only a fragment of its pathway.

1. L-arginine transport via ABC system (ARGabc), EC 3.6.3.21
   L-Arginine [extracellular space] + ATP [cytosol] + H2O [cytosol] → ADP [cytosol] + L-Arginine [cytosol] + H+ [cytosol] + Phosphate [cytosol]
   Genes: k141_164_23 or k141_164_24 or k141_83_34 or k141_83_35 or k141_98_15 or (k141_164_25 and k141_83_35 and k141_98_15) or (k141_83_34 and k141_83_35 and k141_83_36)

2. L-asparagine transport via ABC system (ASNabc)
   L-Asparagine [extracellular space] + ATP [cytosol] + H2O [cytosol] → ADP [cytosol] + L-Asparagine [cytosol] + H+ [cytosol] + Phosphate [cytosol]
   Genes: k141_164_23 or k141_164_24 or k141_83_34 or k141_83_35 or k141_98_15

3. Glycine transport via ABC system (GLYabc)
   ATP [cytosol] + Glycine [extracellular space] + H2O [cytosol] → ADP [cytosol] + Glycine [cytosol] + H+ [cytosol] + Phosphate [cytosol]
   Genes: k141_164_23 or k141_164_24 or k141_83_34 or k141_83_35 or k141_98_15

4. L-lysine transport via ABC system (LYSabc), EC 3.6.3.21
   ATP [cytosol] + H2O [cytosol] + L-Lysine [extracellular space] → ADP [cytosol] + H+ [cytosol] + L-Lysine [cytosol] + Phosphate [cytosol]
   Genes: k141_164_23 or k141_164_24 or k141_164_25 or k141_83_34 or k141_83_35 or k141_98_15

5. NAabc
   ATP [cytosol] + H2O [cytosol] + Sodium [extracellular space] → ADP [cytosol] + H+ [cytosol] + Sodium [cytosol] + Phosphate [cytosol]
   Genes: k141_165_11 or k141_5_8

6. NO3abc
   ATP [cytosol] + H2O [cytosol] + Nitrate [extracellular space] → ADP [cytosol] + H+ [cytosol] + Nitrate [cytosol] + Phosphate [cytosol]
   Genes: k141_158_13 or (k141_158_13 and k141_158_14 and k141_158_15)

7. PHEabc
   ATP [cytosol] + H2O [cytosol] + L-Phenylalanine [extracellular space] → ADP [cytosol] + H+ [cytosol] + L-Phenylalanine [cytosol] + Phosphate [cytosol]
   Genes: k141_164_23 or k141_164_24 or k141_83_34 or k141_83_35 or k141_98_15

8. Raffinose transport via ABC system (import) (RAFFabc)
   ATP [cytosol] + H2O [cytosol] + Raffinose [extracellular space] → ADP [cytosol] + H+ [cytosol] + Phosphate [cytosol] + Raffinose [cytosol]
   Genes: k141_158_20

9. L-serine transport via ABC system (SERabc)
   ATP [cytosol] + H2O [cytosol] + L-Serine [extracellular space] → ADP [cytosol] + H+ [cytosol] + Phosphate [cytosol] + L-Serine [cytosol]
   Genes: k141_164_23 or k141_164_24 or k141_83_34 or k141_83_35 or k141_98_15

10. L-threonine transport via ABC system (THRabc)
   ATP [cytosol] + H2O [cytosol] + L-Threonine [extracellular space] → ADP [cytosol] + H+ [cytosol] + Phosphate [cytosol] + L-Threonine [cytosol]
   Genes: k141_164_23 or k141_164_24 or k141_83_34 or k141_83_35 or k141_98_15 or (k141_90_4 and k141_90_5 and k141_90_6 and k141_90_7)

11. TRPabc
   ATP [cytosol] + H2O [cytosol] + L-Tryptophan [extracellular space] → ADP [cytosol] + H+ [cytosol] + Phosphate [cytosol] + L-Tryptophan [cytosol]
   Genes: k141_164_23 or k141_164_24 or k141_83_34 or k141_83_35 or k141_98_15

12. TYRabc
   ATP [cytosol] + H2O [cytosol] + L-Tyrosine [extracellular space] → ADP [cytosol] + H+ [cytosol] + Phosphate [cytosol] + L-Tyrosine [cytosol]
   Genes: k141_164_23 or k141_164_24 or k141_83_34 or k141_83_35 or k141_98_15